ecModel (SysBioChalmers/EnzymeConstrained_humanModels): Arachidonic acid metabolism (part 7 of 7)
Organism: Homo sapiens
1411 reactions and 129 genes.

reaction | equation | compartment | EC | gene rule | PMID
HMR_0993_REVNo26: (reversible) (No26) | 2.2694e-06 prot_Q16696 [extracellular] + pmet_HMR_0993_REV [cytosol] -> 11h-14,15-EETA [cytosol] | several | - | CYP2A13 | -
HMR_0993_REVNo27: (reversible) (No27) | 2.2694e-06 prot_P20853 [extracellular] + pmet_HMR_0993_REV [cytosol] -> 11h-14,15-EETA [cytosol] | several | - | CYP2A7 | -
HMR_0993_REVNo28: (reversible) (No28) | 6.5669e-06 prot_P11509 [extracellular] + pmet_HMR_0993_REV [cytosol] -> 11h-14,15-EETA [cytosol] | several | - | CYP2A6 | -
HMR_0991_REVNo2: (reversible) (No2) | 2.2694e-06 prot_P10635 [extracellular] + pmet_HMR_0991_REV [cytosol] -> 15(S)-HPETE [cytosol] | several | - | CYP2D6 | -
HMR_0991_REVNo3: (reversible) (No3) | 2.2694e-06 prot_P20815 [extracellular] + pmet_HMR_0991_REV [cytosol] -> 15(S)-HPETE [cytosol] | several | - | CYP3A5 | -
HMR_0991_REVNo4: (reversible) (No4) | 2.2694e-06 prot_P33260 [extracellular] + pmet_HMR_0991_REV [cytosol] -> 15(S)-HPETE [cytosol] | several | - | CYP2C18 | -
HMR_0991_REVNo5: (reversible) (No5) | 6.5669e-06 prot_P05181 [extracellular] + pmet_HMR_0991_REV [cytosol] -> 15(S)-HPETE [cytosol] | several | - | CYP2E1 | -
HMR_0991_REVNo6: (reversible) (No6) | 2.2694e-06 prot_P51589 [extracellular] + pmet_HMR_0991_REV [cytosol] -> 15(S)-HPETE [cytosol] | several | - | CYP2J2 | -
HMR_0991_REVNo7: (reversible) (No7) | 5.3163e-06 prot_P11511 [extracellular] + pmet_HMR_0991_REV [cytosol] -> 15(S)-HPETE [cytosol] | several | - | CYP19A1 | -
HMR_0991_REVNo8: (reversible) (No8) | 2.2694e-06 prot_Q16678 [extracellular] + pmet_HMR_0991_REV [cytosol] -> 15(S)-HPETE [cytosol] | several | - | CYP1B1 | -
HMR_0991_REVNo9: (reversible) (No9) | 6.5669e-06 prot_P11712 [extracellular] + pmet_HMR_0991_REV [cytosol] -> 15(S)-HPETE [cytosol] | several | - | CYP2C9 | -
HMR_0991_REVNo10: (reversible) (No10) | 2.2694e-06 prot_P10632 [extracellular] + pmet_HMR_0991_REV [cytosol] -> 15(S)-HPETE [cytosol] | several | - | CYP2C8 | -
HMR_0991_REVNo11: (reversible) (No11) | 2.2694e-06 prot_P04798 [extracellular] + pmet_HMR_0991_REV [cytosol] -> 15(S)-HPETE [cytosol] | several | - | CYP1A1 | -
HMR_0991_REVNo12: (reversible) (No12) | 2.2694e-06 prot_P05177 [extracellular] + pmet_HMR_0991_REV [cytosol] -> 15(S)-HPETE [cytosol] | several | - | CYP1A2 | -
HMR_0991_REVNo13: (reversible) (No13) | 2.2694e-06 prot_P13584 [extracellular] + pmet_HMR_0991_REV [cytosol] -> 15(S)-HPETE [cytosol] | several | - | CYP4B1 | -
HMR_0991_REVNo14: (reversible) (No14) | 2.2694e-06 prot_Q7Z449 [extracellular] + pmet_HMR_0991_REV [cytosol] -> 15(S)-HPETE [cytosol] | several | - | CYP2U1 | -
HMR_0991_REVNo15: (reversible) (No15) | 6.5669e-06 prot_P08684 [extracellular] + pmet_HMR_0991_REV [cytosol] -> 15(S)-HPETE [cytosol] | several | - | CYP3A4 | -
HMR_0991_REVNo16: (reversible) (No16) | 2.2694e-06 prot_P24462 [extracellular] + pmet_HMR_0991_REV [cytosol] -> 15(S)-HPETE [cytosol] | several | - | CYP3A7 | -
HMR_0991_REVNo17: (reversible) (No17) | 6.5669e-06 prot_P33261 [extracellular] + pmet_HMR_0991_REV [cytosol] -> 15(S)-HPETE [cytosol] | several | - | CYP2C19 | -
HMR_0991_REVNo18: (reversible) (No18) | 2.2694e-06 prot_Q96SQ9 [extracellular] + pmet_HMR_0991_REV [cytosol] -> 15(S)-HPETE [cytosol] | several | - | CYP2S1 | -
HMR_0991_REVNo19: (reversible) (No19) | 6.5669e-06 prot_Q9HBI6 [extracellular] + pmet_HMR_0991_REV [cytosol] -> 15(S)-HPETE [cytosol] | several | - | CYP4F11 | -
HMR_0991_REVNo20: (reversible) (No20) | 2.2694e-06 prot_Q86W10 [extracellular] + pmet_HMR_0991_REV [cytosol] -> 15(S)-HPETE [cytosol] | several | - | CYP4Z1 | -
HMR_0991_REVNo21: (reversible) (No21) | 2.2694e-06 prot_Q9HCS2 [extracellular] + pmet_HMR_0991_REV [cytosol] -> 15(S)-HPETE [cytosol] | several | - | CYP4F12 | -
HMR_0991_REVNo22: (reversible) (No22) | 2.2694e-06 prot_Q8N118 [extracellular] + pmet_HMR_0991_REV [cytosol] -> 15(S)-HPETE [cytosol] | several | - | CYP4X1 | -
HMR_0991_REVNo23: (reversible) (No23) | 2.2694e-06 prot_P98187 [extracellular] + pmet_HMR_0991_REV [cytosol] -> 15(S)-HPETE [cytosol] | several | - | CYP4F8 | -
HMR_0991_REVNo24: (reversible) (No24) | 6.5669e-06 prot_P20813 [extracellular] + pmet_HMR_0991_REV [cytosol] -> 15(S)-HPETE [cytosol] | several | - | CYP2B6 | -
HMR_0991_REVNo25: (reversible) (No25) | 2.2694e-06 prot_P24903 [extracellular] + pmet_HMR_0991_REV [cytosol] -> 15(S)-HPETE [cytosol] | several | - | CYP2F1 | -
HMR_0991_REVNo26: (reversible) (No26) | 2.2694e-06 prot_Q16696 [extracellular] + pmet_HMR_0991_REV [cytosol] -> 15(S)-HPETE [cytosol] | several | - | CYP2A13 | -
HMR_0991_REVNo27: (reversible) (No27) | 2.2694e-06 prot_P20853 [extracellular] + pmet_HMR_0991_REV [cytosol] -> 15(S)-HPETE [cytosol] | several | - | CYP2A7 | -
HMR_0991_REVNo28: (reversible) (No28) | 6.5669e-06 prot_P11509 [extracellular] + pmet_HMR_0991_REV [cytosol] -> 15(S)-HPETE [cytosol] | several | - | CYP2A6 | -
arm_HMR_0992_REV: (reversible) (arm) | 15H-11,12-EETA + H2O -> pmet_HMR_0992_REV | cytosol | - | CYP3A43 or CYP2D6 or CYP3A5 or CYP2C18 or CYP2E1 or CYP2J2 or CYP19A1 or CYP1B1 or CYP2C9 or CYP2C8 or CYP1A1 or CYP1A2 or CYP4B1 or CYP2U1 or CYP3A4 or CYP3A7 or CYP2C19 or CYP2S1 or CYP4F11 or CYP4Z1 or CYP4F12 or CYP4X1 or CYP4F8 or CYP2B6 or CYP2F1 or CYP2A13 or CYP2A7 or CYP2A6 or ENSG00000272532 or ENSG00000275211 or ENSG00000280905 or ENSG00000282966 or ENSG00000283284 | -
HMR_0992_REVNo1: (reversible) (No1) | 2.2694e-06 prot_Q9HB55 [extracellular] + pmet_HMR_0992_REV [cytosol] -> 11,12,15-THETA [cytosol] | several | - | CYP3A43 | -
arm_HMR_0992: (arm) | 11,12,15-THETA -> pmet_HMR_0992 | cytosol | - | CYP3A43 or CYP2D6 or CYP3A5 or CYP2C18 or CYP2E1 or CYP2J2 or CYP19A1 or CYP1B1 or CYP2C9 or CYP2C8 or CYP1A1 or CYP1A2 or CYP4B1 or CYP2U1 or CYP3A4 or CYP3A7 or CYP2C19 or CYP2S1 or CYP4F11 or CYP4Z1 or CYP4F12 or CYP4X1 or CYP4F8 or CYP2B6 or CYP2F1 or CYP2A13 or CYP2A7 or CYP2A6 or ENSG00000272532 or ENSG00000275211 or ENSG00000280905 or ENSG00000282966 or ENSG00000283284 | -
HMR_0992No1: (No1) | 2.2694e-06 prot_Q9HB55 [extracellular] + pmet_HMR_0992 [cytosol] -> 15H-11,12-EETA [cytosol] + H2O [cytosol] | several | - | CYP3A43 | -
HMR_0992No2: (No2) | 2.2694e-06 prot_P10635 [extracellular] + pmet_HMR_0992 [cytosol] -> 15H-11,12-EETA [cytosol] + H2O [cytosol] | several | - | CYP2D6 | -
HMR_0992No3: (No3) | 2.2694e-06 prot_P20815 [extracellular] + pmet_HMR_0992 [cytosol] -> 15H-11,12-EETA [cytosol] + H2O [cytosol] | several | - | CYP3A5 | -
HMR_0992No4: (No4) | 2.2694e-06 prot_P33260 [extracellular] + pmet_HMR_0992 [cytosol] -> 15H-11,12-EETA [cytosol] + H2O [cytosol] | several | - | CYP2C18 | -
HMR_0992No5: (No5) | 6.5669e-06 prot_P05181 [extracellular] + pmet_HMR_0992 [cytosol] -> 15H-11,12-EETA [cytosol] + H2O [cytosol] | several | - | CYP2E1 | -
HMR_0992No6: (No6) | 2.2694e-06 prot_P51589 [extracellular] + pmet_HMR_0992 [cytosol] -> 15H-11,12-EETA [cytosol] + H2O [cytosol] | several | - | CYP2J2 | -
HMR_0992No7: (No7) | 5.3163e-06 prot_P11511 [extracellular] + pmet_HMR_0992 [cytosol] -> 15H-11,12-EETA [cytosol] + H2O [cytosol] | several | - | CYP19A1 | -
HMR_0992No8: (No8) | 2.2694e-06 prot_Q16678 [extracellular] + pmet_HMR_0992 [cytosol] -> 15H-11,12-EETA [cytosol] + H2O [cytosol] | several | - | CYP1B1 | -
HMR_0992No9: (No9) | 6.5669e-06 prot_P11712 [extracellular] + pmet_HMR_0992 [cytosol] -> 15H-11,12-EETA [cytosol] + H2O [cytosol] | several | - | CYP2C9 | -
HMR_0992No10: (No10) | 2.2694e-06 prot_P10632 [extracellular] + pmet_HMR_0992 [cytosol] -> 15H-11,12-EETA [cytosol] + H2O [cytosol] | several | - | CYP2C8 | -
HMR_0992No11: (No11) | 2.2694e-06 prot_P04798 [extracellular] + pmet_HMR_0992 [cytosol] -> 15H-11,12-EETA [cytosol] + H2O [cytosol] | several | - | CYP1A1 | -
HMR_0992No12: (No12) | 2.2694e-06 prot_P05177 [extracellular] + pmet_HMR_0992 [cytosol] -> 15H-11,12-EETA [cytosol] + H2O [cytosol] | several | - | CYP1A2 | -
HMR_0992No13: (No13) | 2.2694e-06 prot_P13584 [extracellular] + pmet_HMR_0992 [cytosol] -> 15H-11,12-EETA [cytosol] + H2O [cytosol] | several | - | CYP4B1 | -
HMR_0992No14: (No14) | 2.2694e-06 prot_Q7Z449 [extracellular] + pmet_HMR_0992 [cytosol] -> 15H-11,12-EETA [cytosol] + H2O [cytosol] | several | - | CYP2U1 | -
HMR_0992No15: (No15) | 6.5669e-06 prot_P08684 [extracellular] + pmet_HMR_0992 [cytosol] -> 15H-11,12-EETA [cytosol] + H2O [cytosol] | several | - | CYP3A4 | -
HMR_0992No16: (No16) | 2.2694e-06 prot_P24462 [extracellular] + pmet_HMR_0992 [cytosol] -> 15H-11,12-EETA [cytosol] + H2O [cytosol] | several | - | CYP3A7 | -
HMR_0992No17: (No17) | 6.5669e-06 prot_P33261 [extracellular] + pmet_HMR_0992 [cytosol] -> 15H-11,12-EETA [cytosol] + H2O [cytosol] | several | - | CYP2C19 | -
HMR_0992No18: (No18) | 2.2694e-06 prot_Q96SQ9 [extracellular] + pmet_HMR_0992 [cytosol] -> 15H-11,12-EETA [cytosol] + H2O [cytosol] | several | - | CYP2S1 | -
HMR_0992No19: (No19) | 6.5669e-06 prot_Q9HBI6 [extracellular] + pmet_HMR_0992 [cytosol] -> 15H-11,12-EETA [cytosol] + H2O [cytosol] | several | - | CYP4F11 | -
HMR_0992No20: (No20) | 2.2694e-06 prot_Q86W10 [extracellular] + pmet_HMR_0992 [cytosol] -> 15H-11,12-EETA [cytosol] + H2O [cytosol] | several | - | CYP4Z1 | -
HMR_0992No21: (No21) | 2.2694e-06 prot_Q9HCS2 [extracellular] + pmet_HMR_0992 [cytosol] -> 15H-11,12-EETA [cytosol] + H2O [cytosol] | several | - | CYP4F12 | -
HMR_0992No22: (No22) | 2.2694e-06 prot_Q8N118 [extracellular] + pmet_HMR_0992 [cytosol] -> 15H-11,12-EETA [cytosol] + H2O [cytosol] | several | - | CYP4X1 | -
HMR_0992No23: (No23) | 2.2694e-06 prot_P98187 [extracellular] + pmet_HMR_0992 [cytosol] -> 15H-11,12-EETA [cytosol] + H2O [cytosol] | several | - | CYP4F8 | -
HMR_0992No24: (No24) | 6.5669e-06 prot_P20813 [extracellular] + pmet_HMR_0992 [cytosol] -> 15H-11,12-EETA [cytosol] + H2O [cytosol] | several | - | CYP2B6 | -
HMR_0992No25: (No25) | 2.2694e-06 prot_P24903 [extracellular] + pmet_HMR_0992 [cytosol] -> 15H-11,12-EETA [cytosol] + H2O [cytosol] | several | - | CYP2F1 | -
HMR_0992No26: (No26) | 2.2694e-06 prot_Q16696 [extracellular] + pmet_HMR_0992 [cytosol] -> 15H-11,12-EETA [cytosol] + H2O [cytosol] | several | - | CYP2A13 | -
HMR_0992No27: (No27) | 2.2694e-06 prot_P20853 [extracellular] + pmet_HMR_0992 [cytosol] -> 15H-11,12-EETA [cytosol] + H2O [cytosol] | several | - | CYP2A7 | -
HMR_0992No28: (No28) | 6.5669e-06 prot_P11509 [extracellular] + pmet_HMR_0992 [cytosol] -> 15H-11,12-EETA [cytosol] + H2O [cytosol] | several | - | CYP2A6 | -
HMR_0992_REVNo2: (reversible) (No2) | 2.2694e-06 prot_P10635 [extracellular] + pmet_HMR_0992_REV [cytosol] -> 11,12,15-THETA [cytosol] | several | - | CYP2D6 | -
HMR_0992_REVNo3: (reversible) (No3) | 2.2694e-06 prot_P20815 [extracellular] + pmet_HMR_0992_REV [cytosol] -> 11,12,15-THETA [cytosol] | several | - | CYP3A5 | -
HMR_0992_REVNo4: (reversible) (No4) | 2.2694e-06 prot_P33260 [extracellular] + pmet_HMR_0992_REV [cytosol] -> 11,12,15-THETA [cytosol] | several | - | CYP2C18 | -
HMR_0992_REVNo5: (reversible) (No5) | 6.5669e-06 prot_P05181 [extracellular] + pmet_HMR_0992_REV [cytosol] -> 11,12,15-THETA [cytosol] | several | - | CYP2E1 | -
HMR_0992_REVNo6: (reversible) (No6) | 2.2694e-06 prot_P51589 [extracellular] + pmet_HMR_0992_REV [cytosol] -> 11,12,15-THETA [cytosol] | several | - | CYP2J2 | -
HMR_0992_REVNo7: (reversible) (No7) | 5.3163e-06 prot_P11511 [extracellular] + pmet_HMR_0992_REV [cytosol] -> 11,12,15-THETA [cytosol] | several | - | CYP19A1 | -
HMR_0992_REVNo8: (reversible) (No8) | 2.2694e-06 prot_Q16678 [extracellular] + pmet_HMR_0992_REV [cytosol] -> 11,12,15-THETA [cytosol] | several | - | CYP1B1 | -
HMR_0992_REVNo9: (reversible) (No9) | 6.5669e-06 prot_P11712 [extracellular] + pmet_HMR_0992_REV [cytosol] -> 11,12,15-THETA [cytosol] | several | - | CYP2C9 | -
HMR_0992_REVNo10: (reversible) (No10) | 2.2694e-06 prot_P10632 [extracellular] + pmet_HMR_0992_REV [cytosol] -> 11,12,15-THETA [cytosol] | several | - | CYP2C8 | -
HMR_0992_REVNo11: (reversible) (No11) | 2.2694e-06 prot_P04798 [extracellular] + pmet_HMR_0992_REV [cytosol] -> 11,12,15-THETA [cytosol] | several | - | CYP1A1 | -
HMR_0992_REVNo12: (reversible) (No12) | 2.2694e-06 prot_P05177 [extracellular] + pmet_HMR_0992_REV [cytosol] -> 11,12,15-THETA [cytosol] | several | - | CYP1A2 | -
HMR_0992_REVNo13: (reversible) (No13) | 2.2694e-06 prot_P13584 [extracellular] + pmet_HMR_0992_REV [cytosol] -> 11,12,15-THETA [cytosol] | several | - | CYP4B1 | -
HMR_0992_REVNo14: (reversible) (No14) | 2.2694e-06 prot_Q7Z449 [extracellular] + pmet_HMR_0992_REV [cytosol] -> 11,12,15-THETA [cytosol] | several | - | CYP2U1 | -
HMR_0992_REVNo15: (reversible) (No15) | 6.5669e-06 prot_P08684 [extracellular] + pmet_HMR_0992_REV [cytosol] -> 11,12,15-THETA [cytosol] | several | - | CYP3A4 | -
HMR_0992_REVNo16: (reversible) (No16) | 2.2694e-06 prot_P24462 [extracellular] + pmet_HMR_0992_REV [cytosol] -> 11,12,15-THETA [cytosol] | several | - | CYP3A7 | -
HMR_0992_REVNo17: (reversible) (No17) | 6.5669e-06 prot_P33261 [extracellular] + pmet_HMR_0992_REV [cytosol] -> 11,12,15-THETA [cytosol] | several | - | CYP2C19 | -
HMR_0992_REVNo18: (reversible) (No18) | 2.2694e-06 prot_Q96SQ9 [extracellular] + pmet_HMR_0992_REV [cytosol] -> 11,12,15-THETA [cytosol] | several | - | CYP2S1 | -
HMR_0992_REVNo19: (reversible) (No19) | 6.5669e-06 prot_Q9HBI6 [extracellular] + pmet_HMR_0992_REV [cytosol] -> 11,12,15-THETA [cytosol] | several | - | CYP4F11 | -
HMR_0992_REVNo20: (reversible) (No20) | 2.2694e-06 prot_Q86W10 [extracellular] + pmet_HMR_0992_REV [cytosol] -> 11,12,15-THETA [cytosol] | several | - | CYP4Z1 | -
HMR_0992_REVNo21: (reversible) (No21) | 2.2694e-06 prot_Q9HCS2 [extracellular] + pmet_HMR_0992_REV [cytosol] -> 11,12,15-THETA [cytosol] | several | - | CYP4F12 | -
HMR_0992_REVNo22: (reversible) (No22) | 2.2694e-06 prot_Q8N118 [extracellular] + pmet_HMR_0992_REV [cytosol] -> 11,12,15-THETA [cytosol] | several | - | CYP4X1 | -
HMR_0992_REVNo23: (reversible) (No23) | 2.2694e-06 prot_P98187 [extracellular] + pmet_HMR_0992_REV [cytosol] -> 11,12,15-THETA [cytosol] | several | - | CYP4F8 | -
HMR_0992_REVNo24: (reversible) (No24) | 6.5669e-06 prot_P20813 [extracellular] + pmet_HMR_0992_REV [cytosol] -> 11,12,15-THETA [cytosol] | several | - | CYP2B6 | -
HMR_0992_REVNo25: (reversible) (No25) | 2.2694e-06 prot_P24903 [extracellular] + pmet_HMR_0992_REV [cytosol] -> 11,12,15-THETA [cytosol] | several | - | CYP2F1 | -
HMR_0992_REVNo26: (reversible) (No26) | 2.2694e-06 prot_Q16696 [extracellular] + pmet_HMR_0992_REV [cytosol] -> 11,12,15-THETA [cytosol] | several | - | CYP2A13 | -
HMR_0992_REVNo27: (reversible) (No27) | 2.2694e-06 prot_P20853 [extracellular] + pmet_HMR_0992_REV [cytosol] -> 11,12,15-THETA [cytosol] | several | - | CYP2A7 | -
HMR_0992_REVNo28: (reversible) (No28) | 6.5669e-06 prot_P11509 [extracellular] + pmet_HMR_0992_REV [cytosol] -> 11,12,15-THETA [cytosol] | several | - | CYP2A6 | -
HMR_0991No2: (No2) | 2.2694e-06 prot_P10635 [extracellular] + pmet_HMR_0991 [cytosol] -> 15H-11,12-EETA [cytosol] | several | - | CYP2D6 | -
HMR_0991No3: (No3) | 2.2694e-06 prot_P20815 [extracellular] + pmet_HMR_0991 [cytosol] -> 15H-11,12-EETA [cytosol] | several | - | CYP3A5 | -
HMR_0991No4: (No4) | 2.2694e-06 prot_P33260 [extracellular] + pmet_HMR_0991 [cytosol] -> 15H-11,12-EETA [cytosol] | several | - | CYP2C18 | -
HMR_0991No5: (No5) | 6.5669e-06 prot_P05181 [extracellular] + pmet_HMR_0991 [cytosol] -> 15H-11,12-EETA [cytosol] | several | - | CYP2E1 | -
HMR_0991No6: (No6) | 2.2694e-06 prot_P51589 [extracellular] + pmet_HMR_0991 [cytosol] -> 15H-11,12-EETA [cytosol] | several | - | CYP2J2 | -
HMR_0991No7: (No7) | 5.3163e-06 prot_P11511 [extracellular] + pmet_HMR_0991 [cytosol] -> 15H-11,12-EETA [cytosol] | several | - | CYP19A1 | -
HMR_0991No8: (No8) | 2.2694e-06 prot_Q16678 [extracellular] + pmet_HMR_0991 [cytosol] -> 15H-11,12-EETA [cytosol] | several | - | CYP1B1 | -
HMR_0991No9: (No9) | 6.5669e-06 prot_P11712 [extracellular] + pmet_HMR_0991 [cytosol] -> 15H-11,12-EETA [cytosol] | several | - | CYP2C9 | -
HMR_0991No10: (No10) | 2.2694e-06 prot_P10632 [extracellular] + pmet_HMR_0991 [cytosol] -> 15H-11,12-EETA [cytosol] | several | - | CYP2C8 | -
HMR_0991No11: (No11) | 2.2694e-06 prot_P04798 [extracellular] + pmet_HMR_0991 [cytosol] -> 15H-11,12-EETA [cytosol] | several | - | CYP1A1 | -
HMR_0991No12: (No12) | 2.2694e-06 prot_P05177 [extracellular] + pmet_HMR_0991 [cytosol] -> 15H-11,12-EETA [cytosol] | several | - | CYP1A2 | -
HMR_0991No13: (No13) | 2.2694e-06 prot_P13584 [extracellular] + pmet_HMR_0991 [cytosol] -> 15H-11,12-EETA [cytosol] | several | - | CYP4B1 | -
HMR_0991No14: (No14) | 2.2694e-06 prot_Q7Z449 [extracellular] + pmet_HMR_0991 [cytosol] -> 15H-11,12-EETA [cytosol] | several | - | CYP2U1 | -
HMR_0991No15: (No15) | 6.5669e-06 prot_P08684 [extracellular] + pmet_HMR_0991 [cytosol] -> 15H-11,12-EETA [cytosol] | several | - | CYP3A4 | -
HMR_0991No16: (No16) | 2.2694e-06 prot_P24462 [extracellular] + pmet_HMR_0991 [cytosol] -> 15H-11,12-EETA [cytosol] | several | - | CYP3A7 | -
HMR_0991No17: (No17) | 6.5669e-06 prot_P33261 [extracellular] + pmet_HMR_0991 [cytosol] -> 15H-11,12-EETA [cytosol] | several | - | CYP2C19 | -
HMR_0991No18: (No18) | 2.2694e-06 prot_Q96SQ9 [extracellular] + pmet_HMR_0991 [cytosol] -> 15H-11,12-EETA [cytosol] | several | - | CYP2S1 | -
HMR_0991No19: (No19) | 6.5669e-06 prot_Q9HBI6 [extracellular] + pmet_HMR_0991 [cytosol] -> 15H-11,12-EETA [cytosol] | several | - | CYP4F11 | -
HMR_0991No20: (No20) | 2.2694e-06 prot_Q86W10 [extracellular] + pmet_HMR_0991 [cytosol] -> 15H-11,12-EETA [cytosol] | several | - | CYP4Z1 | -
HMR_0991No21: (No21) | 2.2694e-06 prot_Q9HCS2 [extracellular] + pmet_HMR_0991 [cytosol] -> 15H-11,12-EETA [cytosol] | several | - | CYP4F12 | -
HMR_0991No22: (No22) | 2.2694e-06 prot_Q8N118 [extracellular] + pmet_HMR_0991 [cytosol] -> 15H-11,12-EETA [cytosol] | several | - | CYP4X1 | -
HMR_0991No23: (No23) | 2.2694e-06 prot_P98187 [extracellular] + pmet_HMR_0991 [cytosol] -> 15H-11,12-EETA [cytosol] | several | - | CYP4F8 | -
HMR_0991No24: (No24) | 6.5669e-06 prot_P20813 [extracellular] + pmet_HMR_0991 [cytosol] -> 15H-11,12-EETA [cytosol] | several | - | CYP2B6 | -
HMR_0991No25: (No25) | 2.2694e-06 prot_P24903 [extracellular] + pmet_HMR_0991 [cytosol] -> 15H-11,12-EETA [cytosol] | several | - | CYP2F1 | -
HMR_0991No26: (No26) | 2.2694e-06 prot_Q16696 [extracellular] + pmet_HMR_0991 [cytosol] -> 15H-11,12-EETA [cytosol] | several | - | CYP2A13 | -
HMR_0991No27: (No27) | 2.2694e-06 prot_P20853 [extracellular] + pmet_HMR_0991 [cytosol] -> 15H-11,12-EETA [cytosol] | several | - | CYP2A7 | -
HMR_0991No28: (No28) | 6.5669e-06 prot_P11509 [extracellular] + pmet_HMR_0991 [cytosol] -> 15H-11,12-EETA [cytosol] | several | - | CYP2A6 | -
arm_HMR_1022: (arm) | 5,6-epoxytetraene + H2O -> pmet_HMR_1022 | endoplasmic reticulum | - | EPHX2 or EPHX1 | -
HMR_1022No1: (No1) | 5.5556e-05 prot_P34913 [extracellular] + pmet_HMR_1022 [endoplasmic reticulum] -> lipoxin B4 [endoplasmic reticulum] | several | - | EPHX2 | -
arm_HMR_1022_REV: (reversible) (arm) | lipoxin B4 -> pmet_HMR_1022_REV | endoplasmic reticulum | - | EPHX2 or EPHX1 | -
HMR_1022_REVNo1: (reversible) (No1) | 5.5556e-05 prot_P34913 [extracellular] + pmet_HMR_1022_REV [endoplasmic reticulum] -> 5,6-epoxytetraene [endoplasmic reticulum] + H2O [endoplasmic reticulum] | several | - | EPHX2 | -
arm_HMR_1027: (arm) | 5,6-epoxytetraene + H2O -> pmet_HMR_1027 | endoplasmic reticulum | - | EPHX2 or EPHX1 | -
HMR_1027No1: (No1) | 5.5556e-05 prot_P34913 [extracellular] + pmet_HMR_1027 [endoplasmic reticulum] -> lipoxin A4 [endoplasmic reticulum] | several | - | EPHX2 | -
arm_HMR_1027_REV: (reversible) (arm) | lipoxin A4 -> pmet_HMR_1027_REV | endoplasmic reticulum | - | EPHX2 or EPHX1 | -
HMR_1027_REVNo1: (reversible) (No1) | 5.5556e-05 prot_P34913 [extracellular] + pmet_HMR_1027_REV [endoplasmic reticulum] -> 5,6-epoxytetraene [endoplasmic reticulum] + H2O [endoplasmic reticulum] | several | - | EPHX2 | -
HMR_1027_REVNo2: (reversible) (No2) | 0.00020745 prot_P07099 [extracellular] + pmet_HMR_1027_REV [endoplasmic reticulum] -> 5,6-epoxytetraene [endoplasmic reticulum] + H2O [endoplasmic reticulum] | several | - | EPHX1 | -
HMR_1027No2: (No2) | 0.00020745 prot_P07099 [extracellular] + pmet_HMR_1027 [endoplasmic reticulum] -> lipoxin A4 [endoplasmic reticulum] | several | - | EPHX1 | -
HMR_1022_REVNo2: (reversible) (No2) | 0.00020745 prot_P07099 [extracellular] + pmet_HMR_1022_REV [endoplasmic reticulum] -> 5,6-epoxytetraene [endoplasmic reticulum] + H2O [endoplasmic reticulum] | several | - | EPHX1 | -
HMR_1022No2: (No2) | 0.00020745 prot_P07099 [extracellular] + pmet_HMR_1022 [endoplasmic reticulum] -> lipoxin B4 [endoplasmic reticulum] | several | - | EPHX1 | -
arm_HMR_1023: (arm) | 5,6-epoxytetraene + H2O -> pmet_HMR_1023 | peroxisome | - | EPHX2 or EPHX1 | -
HMR_1023No1: (No1) | 5.5556e-05 prot_P34913 [extracellular] + pmet_HMR_1023 [peroxisome] -> lipoxin B4 [peroxisome] | several | - | EPHX2 | -
arm_HMR_1023_REV: (reversible) (arm) | lipoxin B4 -> pmet_HMR_1023_REV | peroxisome | - | EPHX2 or EPHX1 | -
HMR_1023_REVNo1: (reversible) (No1) | 5.5556e-05 prot_P34913 [extracellular] + pmet_HMR_1023_REV [peroxisome] -> 5,6-epoxytetraene [peroxisome] + H2O [peroxisome] | several | - | EPHX2 | -
arm_HMR_1028: (arm) | 5,6-epoxytetraene + H2O -> pmet_HMR_1028 | peroxisome | - | EPHX2 or EPHX1 | -
HMR_1028No1: (No1) | 5.5556e-05 prot_P34913 [extracellular] + pmet_HMR_1028 [peroxisome] -> lipoxin A4 [peroxisome] | several | - | EPHX2 | -
arm_HMR_1028_REV: (reversible) (arm) | lipoxin A4 -> pmet_HMR_1028_REV | peroxisome | - | EPHX2 or EPHX1 | -
HMR_1028_REVNo1: (reversible) (No1) | 5.5556e-05 prot_P34913 [extracellular] + pmet_HMR_1028_REV [peroxisome] -> 5,6-epoxytetraene [peroxisome] + H2O [peroxisome] | several | - | EPHX2 | -
HMR_1028_REVNo2: (reversible) (No2) | 0.00020745 prot_P07099 [extracellular] + pmet_HMR_1028_REV [peroxisome] -> 5,6-epoxytetraene [peroxisome] + H2O [peroxisome] | several | - | EPHX1 | -
HMR_1028No2: (No2) | 0.00020745 prot_P07099 [extracellular] + pmet_HMR_1028 [peroxisome] -> lipoxin A4 [peroxisome] | several | - | EPHX1 | -
HMR_1023_REVNo2: (reversible) (No2) | 0.00020745 prot_P07099 [extracellular] + pmet_HMR_1023_REV [peroxisome] -> 5,6-epoxytetraene [peroxisome] + H2O [peroxisome] | several | - | EPHX1 | -
HMR_1023No2: (No2) | 0.00020745 prot_P07099 [extracellular] + pmet_HMR_1023 [peroxisome] -> lipoxin B4 [peroxisome] | several | - | EPHX1 | -
arm_HMR_1045: (arm) | 12(S)-HPETE -> pmet_HMR_1045 | extracellular | - | GPX7 or PRDX6 or GPX8 or GPX4 or GPX2 or GPX6 or GPX3 or GPX5 or GPX1 or ENSG00000257770 or ENSG00000281185 | -
HMR_1045No1: (No1) | 4.1459e-07 prot_Q96SL4 + pmet_HMR_1045 -> hepoxilin A3 | extracellular | - | GPX7 | -
arm_HMR_1045_REV: (reversible) (arm) | hepoxilin A3 -> pmet_HMR_1045_REV | extracellular | - | GPX7 or PRDX6 or GPX8 or GPX4 or GPX2 or GPX6 or GPX3 or GPX5 or GPX1 or ENSG00000257770 or ENSG00000281185 | -
HMR_1045_REVNo1: (reversible) (No1) | 4.1459e-07 prot_Q96SL4 + pmet_HMR_1045_REV -> 12(S)-HPETE | extracellular | - | GPX7 | -
HMR_1045_REVNo2: (reversible) (No2) | 1.3275e-08 prot_P30041 + pmet_HMR_1045_REV -> 12(S)-HPETE | extracellular | - | PRDX6 | -
HMR_1045_REVNo3: (reversible) (No3) | 4.1459e-07 prot_Q8TED1 + pmet_HMR_1045_REV -> 12(S)-HPETE | extracellular | - | GPX8 | -
HMR_1045_REVNo4: (reversible) (No4) | 3.0525e-06 prot_P36969 + pmet_HMR_1045_REV -> 12(S)-HPETE | extracellular | - | GPX4 | -
HMR_1045_REVNo5: (reversible) (No5) | 4.1459e-07 prot_P18283 + pmet_HMR_1045_REV -> 12(S)-HPETE | extracellular | - | GPX2 | -
HMR_1045_REVNo6: (reversible) (No6) | 4.1459e-07 prot_P59796 + pmet_HMR_1045_REV -> 12(S)-HPETE | extracellular | - | GPX6 | -
HMR_1045_REVNo7: (reversible) (No7) | 4.1459e-07 prot_P22352 + pmet_HMR_1045_REV -> 12(S)-HPETE | extracellular | - | GPX3 | -
HMR_1045_REVNo8: (reversible) (No8) | 4.1459e-07 prot_O75715 + pmet_HMR_1045_REV -> 12(S)-HPETE | extracellular | - | GPX5 | -
HMR_1045_REVNo9: (reversible) (No9) | 4.1459e-07 prot_P07203 + pmet_HMR_1045_REV -> 12(S)-HPETE | extracellular | - | GPX1 | -
HMR_1045No2: (No2) | 1.3275e-08 prot_P30041 + pmet_HMR_1045 -> hepoxilin A3 | extracellular | - | PRDX6 | -
HMR_1045No3: (No3) | 4.1459e-07 prot_Q8TED1 + pmet_HMR_1045 -> hepoxilin A3 | extracellular | - | GPX8 | -
HMR_1045No4: (No4) | 3.0525e-06 prot_P36969 + pmet_HMR_1045 -> hepoxilin A3 | extracellular | - | GPX4 | -
HMR_1045No5: (No5) | 4.1459e-07 prot_P18283 + pmet_HMR_1045 -> hepoxilin A3 | extracellular | - | GPX2 | -
HMR_1045No6: (No6) | 4.1459e-07 prot_P59796 + pmet_HMR_1045 -> hepoxilin A3 | extracellular | - | GPX6 | -
HMR_1045No7: (No7) | 4.1459e-07 prot_P22352 + pmet_HMR_1045 -> hepoxilin A3 | extracellular | - | GPX3 | -
HMR_1045No8: (No8) | 4.1459e-07 prot_O75715 + pmet_HMR_1045 -> hepoxilin A3 | extracellular | - | GPX5 | -
HMR_1045No9: (No9) | 4.1459e-07 prot_P07203 + pmet_HMR_1045 -> hepoxilin A3 | extracellular | - | GPX1 | -
arm_HMR_1048: (arm) | 12(S)-HPETE -> pmet_HMR_1048 | peroxisome | - | GPX7 or PRDX6 or GPX8 or GPX4 or GPX2 or GPX6 or GPX3 or GPX5 or GPX1 or ENSG00000257770 or ENSG00000281185 | -
HMR_1048No1: (No1) | 4.1459e-07 prot_Q96SL4 [extracellular] + pmet_HMR_1048 [peroxisome] -> hepoxilin A3 [peroxisome] | several | - | GPX7 | -
arm_HMR_1054: (arm) | GSH + hepoxilin A3 -> pmet_HMR_1054 | peroxisome | - | MGST1 or GSTO2 or GSTP1 or MGST2 or GSTT2 or GSTZ1 or GSTT2B or GSTM1 or GSTM5 or GSTM3 or MGST3 or PTGES or GSTO1 or HPGDS or GSTM4 or GSTA4 or GSTA3 or GSTA5 or GSTK1 or GSTM2 or GSTA1 or GSTA2 or GSTT1 | -
HMR_1054No1: (No1) | 2.0276e-07 prot_P10620 [extracellular] + pmet_HMR_1054 [peroxisome] -> hepoxilin A3-c [peroxisome] | several | - | MGST1 | -
arm_HMR_1054_REV: (reversible) (arm) | hepoxilin A3-c -> pmet_HMR_1054_REV | peroxisome | - | MGST1 or GSTO2 or GSTP1 or MGST2 or GSTT2 or GSTZ1 or GSTT2B or GSTM1 or GSTM5 or GSTM3 or MGST3 or PTGES or GSTO1 or HPGDS or GSTM4 or GSTA4 or GSTA3 or GSTA5 or GSTK1 or GSTM2 or GSTA1 or GSTA2 or GSTT1 | -
HMR_1054_REVNo1: (reversible) (No1) | 2.8935e-08 prot_P10620 [extracellular] + pmet_HMR_1054_REV [peroxisome] -> GSH [peroxisome] + hepoxilin A3 [peroxisome] | several | - | MGST1 | -
arm_HMR_1058: (arm) | H2O + hepoxilin A3 -> pmet_HMR_1058 | peroxisome | - | EPHX2 or EPHX1 | -
HMR_1058No1: (No1) | 5.5556e-05 prot_P34913 [extracellular] + pmet_HMR_1058 [peroxisome] -> trioxilin A3 [peroxisome] | several | - | EPHX2 | -
arm_HMR_1058_REV: (reversible) (arm) | trioxilin A3 -> pmet_HMR_1058_REV | peroxisome | - | EPHX2 or EPHX1 | -
HMR_1058_REVNo1: (reversible) (No1) | 5.5556e-05 prot_P34913 [extracellular] + pmet_HMR_1058_REV [peroxisome] -> H2O [peroxisome] + hepoxilin A3 [peroxisome] | several | - | EPHX2 | -
arm_HMR_1048_REV: (reversible) (arm) | hepoxilin A3 -> pmet_HMR_1048_REV | peroxisome | - | GPX7 or PRDX6 or GPX8 or GPX4 or GPX2 or GPX6 or GPX3 or GPX5 or GPX1 or ENSG00000257770 or ENSG00000281185 | -
HMR_1048_REVNo1: (reversible) (No1) | 4.1459e-07 prot_Q96SL4 [extracellular] + pmet_HMR_1048_REV [peroxisome] -> 12(S)-HPETE [peroxisome] | several | - | GPX7 | -
HMR_1048_REVNo2: (reversible) (No2) | 1.3275e-08 prot_P30041 [extracellular] + pmet_HMR_1048_REV [peroxisome] -> 12(S)-HPETE [peroxisome] | several | - | PRDX6 | -
HMR_1048_REVNo3: (reversible) (No3) | 4.1459e-07 prot_Q8TED1 [extracellular] + pmet_HMR_1048_REV [peroxisome] -> 12(S)-HPETE [peroxisome] | several | - | GPX8 | -
HMR_1048_REVNo4: (reversible) (No4) | 3.0525e-06 prot_P36969 [extracellular] + pmet_HMR_1048_REV [peroxisome] -> 12(S)-HPETE [peroxisome] | several | - | GPX4 | -
HMR_1048_REVNo5: (reversible) (No5) | 4.1459e-07 prot_P18283 [extracellular] + pmet_HMR_1048_REV [peroxisome] -> 12(S)-HPETE [peroxisome] | several | - | GPX2 | -
HMR_1048_REVNo6: (reversible) (No6) | 4.1459e-07 prot_P59796 [extracellular] + pmet_HMR_1048_REV [peroxisome] -> 12(S)-HPETE [peroxisome] | several | - | GPX6 | -
HMR_1048_REVNo7: (reversible) (No7) | 4.1459e-07 prot_P22352 [extracellular] + pmet_HMR_1048_REV [peroxisome] -> 12(S)-HPETE [peroxisome] | several | - | GPX3 | -
HMR_1048_REVNo8: (reversible) (No8) | 4.1459e-07 prot_O75715 [extracellular] + pmet_HMR_1048_REV [peroxisome] -> 12(S)-HPETE [peroxisome] | several | - | GPX5 | -
HMR_1048_REVNo9: (reversible) (No9) | 4.1459e-07 prot_P07203 [extracellular] + pmet_HMR_1048_REV [peroxisome] -> 12(S)-HPETE [peroxisome] | several | - | GPX1 | -
HMR_1058_REVNo2: (reversible) (No2) | 0.00020745 prot_P07099 [extracellular] + pmet_HMR_1058_REV [peroxisome] -> H2O [peroxisome] + hepoxilin A3 [peroxisome] | several | - | EPHX1 | -
HMR_1058No2: (No2) | 0.00020745 prot_P07099 [extracellular] + pmet_HMR_1058 [peroxisome] -> trioxilin A3 [peroxisome] | several | - | EPHX1 | -
HMR_1054_REVNo2: (reversible) (No2) | 2.8935e-08 prot_Q9H4Y5 [extracellular] + pmet_HMR_1054_REV [peroxisome] -> GSH [peroxisome] + hepoxilin A3 [peroxisome] | several | - | GSTO2 | -
HMR_1054_REVNo3: (reversible) (No3) | 2.8935e-08 prot_P09211 [extracellular] + pmet_HMR_1054_REV [peroxisome] -> GSH [peroxisome] + hepoxilin A3 [peroxisome] | several | - | GSTP1 | -
HMR_1054_REVNo4: (reversible) (No4) | 2.8935e-08 prot_Q99735 [extracellular] + pmet_HMR_1054_REV [peroxisome] -> GSH [peroxisome] + hepoxilin A3 [peroxisome] | several | - | MGST2 | -
HMR_1054_REVNo5: (reversible) (No5) | 2.8935e-08 prot_O43708 [extracellular] + pmet_HMR_1054_REV [peroxisome] -> GSH [peroxisome] + hepoxilin A3 [peroxisome] | several | - | GSTZ1 | -
HMR_1054_REVNo6: (reversible) (No6) | 2.8935e-08 prot_P0CG30 [extracellular] + pmet_HMR_1054_REV [peroxisome] -> GSH [peroxisome] + hepoxilin A3 [peroxisome] | several | - | GSTT2B | -
HMR_1054_REVNo7: (reversible) (No7) | 2.8935e-08 prot_P09488 [extracellular] + pmet_HMR_1054_REV [peroxisome] -> GSH [peroxisome] + hepoxilin A3 [peroxisome] | several | - | GSTM1 | -
HMR_1054_REVNo8: (reversible) (No8) | 2.8935e-08 prot_P46439 [extracellular] + pmet_HMR_1054_REV [peroxisome] -> GSH [peroxisome] + hepoxilin A3 [peroxisome] | several | - | GSTM5 | -
HMR_1054_REVNo9: (reversible) (No9) | 2.8935e-08 prot_P21266 [extracellular] + pmet_HMR_1054_REV [peroxisome] -> GSH [peroxisome] + hepoxilin A3 [peroxisome] | several | - | GSTM3 | -
HMR_1054_REVNo10: (reversible) (No10) | 2.8935e-08 prot_O14880 [extracellular] + pmet_HMR_1054_REV [peroxisome] -> GSH [peroxisome] + hepoxilin A3 [peroxisome] | several | - | MGST3 | -
HMR_1054_REVNo11: (reversible) (No11) | 3.7037e-06 prot_O14684 [extracellular] + pmet_HMR_1054_REV [peroxisome] -> GSH [peroxisome] + hepoxilin A3 [peroxisome] | several | - | PTGES | -
HMR_1054_REVNo12: (reversible) (No12) | 2.8935e-08 prot_P78417 [extracellular] + pmet_HMR_1054_REV [peroxisome] -> GSH [peroxisome] + hepoxilin A3 [peroxisome] | several | - | GSTO1 | -
HMR_1054_REVNo13: (reversible) (No13) | 2.8935e-08 prot_O60760 [extracellular] + pmet_HMR_1054_REV [peroxisome] -> GSH [peroxisome] + hepoxilin A3 [peroxisome] | several | - | HPGDS | -
HMR_1054_REVNo14: (reversible) (No14) | 2.8935e-08 prot_Q03013 [extracellular] + pmet_HMR_1054_REV [peroxisome] -> GSH [peroxisome] + hepoxilin A3 [peroxisome] | several | - | GSTM4 | -
HMR_1054_REVNo15: (reversible) (No15) | 2.8935e-08 prot_O15217 [extracellular] + pmet_HMR_1054_REV [peroxisome] -> GSH [peroxisome] + hepoxilin A3 [peroxisome] | several | - | GSTA4 | -
HMR_1054_REVNo16: (reversible) (No16) | 2.8935e-08 prot_Q16772 [extracellular] + pmet_HMR_1054_REV [peroxisome] -> GSH [peroxisome] + hepoxilin A3 [peroxisome] | several | - | GSTA3 | -
HMR_1054_REVNo17: (reversible) (No17) | 2.8935e-08 prot_Q7RTV2 [extracellular] + pmet_HMR_1054_REV [peroxisome] -> GSH [peroxisome] + hepoxilin A3 [peroxisome] | several | - | GSTA5 | -
HMR_1054_REVNo18: (reversible) (No18) | 2.8935e-08 prot_Q9Y2Q3 [extracellular] + pmet_HMR_1054_REV [peroxisome] -> GSH [peroxisome] + hepoxilin A3 [peroxisome] | several | - | GSTK1 | -
HMR_1054_REVNo19: (reversible) (No19) | 2.8935e-08 prot_P28161 [extracellular] + pmet_HMR_1054_REV [peroxisome] -> GSH [peroxisome] + hepoxilin A3 [peroxisome] | several | - | GSTM2 | -
HMR_1054_REVNo20: (reversible) (No20) | 2.8935e-08 prot_P08263 [extracellular] + pmet_HMR_1054_REV [peroxisome] -> GSH [peroxisome] + hepoxilin A3 [peroxisome] | several | - | GSTA1 | -
HMR_1054_REVNo21: (reversible) (No21) | 2.8935e-08 prot_P09210 [extracellular] + pmet_HMR_1054_REV [peroxisome] -> GSH [peroxisome] + hepoxilin A3 [peroxisome] | several | - | GSTA2 | -
HMR_1054_REVNo22: (reversible) (No22) | 2.8935e-08 prot_P30711 [extracellular] + pmet_HMR_1054_REV [peroxisome] -> GSH [peroxisome] + hepoxilin A3 [peroxisome] | several | - | GSTT1 | -
HMR_1054No2: (No2) | 2.0276e-07 prot_Q9H4Y5 [extracellular] + pmet_HMR_1054 [peroxisome] -> hepoxilin A3-c [peroxisome] | several | - | GSTO2 | -
HMR_1054No3: (No3) | 2.0276e-07 prot_P09211 [extracellular] + pmet_HMR_1054 [peroxisome] -> hepoxilin A3-c [peroxisome] | several | - | GSTP1 | -
HMR_1054No4: (No4) | 2.0276e-07 prot_Q99735 [extracellular] + pmet_HMR_1054 [peroxisome] -> hepoxilin A3-c [peroxisome] | several | - | MGST2 | -
HMR_1054No5: (No5) | 2.0276e-07 prot_O43708 [extracellular] + pmet_HMR_1054 [peroxisome] -> hepoxilin A3-c [peroxisome] | several | - | GSTZ1 | -
HMR_1054No6: (No6) | 2.0276e-07 prot_P0CG30 [extracellular] + pmet_HMR_1054 [peroxisome] -> hepoxilin A3-c [peroxisome] | several | - | GSTT2B | -
HMR_1054No7: (No7) | 2.0276e-07 prot_P09488 [extracellular] + pmet_HMR_1054 [peroxisome] -> hepoxilin A3-c [peroxisome] | several | - | GSTM1 | -
HMR_1054No8: (No8) | 2.0276e-07 prot_P46439 [extracellular] + pmet_HMR_1054 [peroxisome] -> hepoxilin A3-c [peroxisome] | several | - | GSTM5 | -
HMR_1054No9: (No9) | 2.0276e-07 prot_P21266 [extracellular] + pmet_HMR_1054 [peroxisome] -> hepoxilin A3-c [peroxisome] | several | - | GSTM3 | -
HMR_1054No10: (No10) | 2.0276e-07 prot_O14880 [extracellular] + pmet_HMR_1054 [peroxisome] -> hepoxilin A3-c [peroxisome] | several | - | MGST3 | -
HMR_1054No11: (No11) | 3.7037e-06 prot_O14684 [extracellular] + pmet_HMR_1054 [peroxisome] -> hepoxilin A3-c [peroxisome] | several | - | PTGES | -
HMR_1054No12: (No12) | 2.0276e-07 prot_P78417 [extracellular] + pmet_HMR_1054 [peroxisome] -> hepoxilin A3-c [peroxisome] | several | - | GSTO1 | -
HMR_1054No13: (No13) | 2.0276e-07 prot_O60760 [extracellular] + pmet_HMR_1054 [peroxisome] -> hepoxilin A3-c [peroxisome] | several | - | HPGDS | -
HMR_1054No14: (No14) | 2.0276e-07 prot_Q03013 [extracellular] + pmet_HMR_1054 [peroxisome] -> hepoxilin A3-c [peroxisome] | several | - | GSTM4 | -
HMR_1054No15: (No15) | 2.0276e-07 prot_O15217 [extracellular] + pmet_HMR_1054 [peroxisome] -> hepoxilin A3-c [peroxisome] | several | - | GSTA4 | -
HMR_1054No16: (No16) | 2.0276e-07 prot_Q16772 [extracellular] + pmet_HMR_1054 [peroxisome] -> hepoxilin A3-c [peroxisome] | several | - | GSTA3 | -
HMR_1054No17: (No17) | 2.0276e-07 prot_Q7RTV2 [extracellular] + pmet_HMR_1054 [peroxisome] -> hepoxilin A3-c [peroxisome] | several | - | GSTA5 | -
HMR_1054No18: (No18) | 2.0276e-07 prot_Q9Y2Q3 [extracellular] + pmet_HMR_1054 [peroxisome] -> hepoxilin A3-c [peroxisome] | several | - | GSTK1 | -
HMR_1054No19: (No19) | 2.0276e-07 prot_P28161 [extracellular] + pmet_HMR_1054 [peroxisome] -> hepoxilin A3-c [peroxisome] | several | - | GSTM2 | -
HMR_1054No20: (No20) | 2.0276e-07 prot_P08263 [extracellular] + pmet_HMR_1054 [peroxisome] -> hepoxilin A3-c [peroxisome] | several | - | GSTA1 | -
HMR_1054No21: (No21) | 2.0276e-07 prot_P09210 [extracellular] + pmet_HMR_1054 [peroxisome] -> hepoxilin A3-c [peroxisome] | several | - | GSTA2 | -
HMR_1054No22: (No22) | 2.0276e-07 prot_P30711 [extracellular] + pmet_HMR_1054 [peroxisome] -> hepoxilin A3-c [peroxisome] | several | - | GSTT1 | -
HMR_1048No2: (No2) | 1.3275e-08 prot_P30041 [extracellular] + pmet_HMR_1048 [peroxisome] -> hepoxilin A3 [peroxisome] | several | - | PRDX6 | -
HMR_1048No3: (No3) | 4.1459e-07 prot_Q8TED1 [extracellular] + pmet_HMR_1048 [peroxisome] -> hepoxilin A3 [peroxisome] | several | - | GPX8 | -
HMR_1048No4: (No4) | 3.0525e-06 prot_P36969 [extracellular] + pmet_HMR_1048 [peroxisome] -> hepoxilin A3 [peroxisome] | several | - | GPX4 | -
HMR_1048No5: (No5) | 4.1459e-07 prot_P18283 [extracellular] + pmet_HMR_1048 [peroxisome] -> hepoxilin A3 [peroxisome] | several | - | GPX2 | -
HMR_1048No6: (No6) | 4.1459e-07 prot_P59796 [extracellular] + pmet_HMR_1048 [peroxisome] -> hepoxilin A3 [peroxisome] | several | - | GPX6 | -
HMR_1048No7: (No7) | 4.1459e-07 prot_P22352 [extracellular] + pmet_HMR_1048 [peroxisome] -> hepoxilin A3 [peroxisome] | several | - | GPX3 | -
HMR_1048No8: (No8) | 4.1459e-07 prot_O75715 [extracellular] + pmet_HMR_1048 [peroxisome] -> hepoxilin A3 [peroxisome] | several | - | GPX5 | -
HMR_1048No9: (No9) | 4.1459e-07 prot_P07203 [extracellular] + pmet_HMR_1048 [peroxisome] -> hepoxilin A3 [peroxisome] | several | - | GPX1 | -